One subsystem of filtered-Reactions.tbl (DriesClose/Validation-PaRMMoSaHN), a genome-scale metabolic model of an organism or community that the file does not name: 3 reactions and 1 gene.

1. S-Adenosyl-L-methionine:uroporphyrin-III C-methyltransferase, EC 2.1.1.107
   2 S-Adenosyl-L-methionine + UroporphyrinogenIII <=> H+ + 2 S-Adenosyl-homocysteine + Precorrin 2  (cytosol)
   Genes: EGBHEG_20125

2. S-adenosyl-L-methionine:uroporphyrinogen-III C-methyltransferase, EC 2.1.1.107
   S-Adenosyl-L-methionine + UroporphyrinogenIII <=> H+ + S-Adenosyl-homocysteine + Precorrin 1  (cytosol)
   Genes: EGBHEG_20125

3. S-adenosyl-L-methionine:precorrin-1 C-methyltransferase, EC 2.1.1.107
   S-Adenosyl-L-methionine + Precorrin 1 <=> S-Adenosyl-homocysteine + Precorrin 2  (cytosol)
   Genes: EGBHEG_20125

Subsystem: factor 430 biosynthesis